Lactobacillus rhamnosus LRHMDP3 (Tjmoutinho/Lactobacillus): Fatty acid biosynthesis
Organism: Lacticaseibacillus rhamnosus LRHMDP3
12 reactions and 5 genes.
The model file names no subsystems; reactions are grouped by the subsystem or pathway that their identifiers have in BiGG, VMH, KEGG or MetaCyc, so a group may be only a fragment of its pathway.

1. [Acyl-carrier-protein] acetyltransferase (rxn05458_c)
   CoA + H+ + hexadecanoyl-acp <=> Palmitoyl-CoA + ACP  (cytosol)
   Genes: 1203259_._4_._peg_._1641

2. Malonyl-CoA:[acyl-carrier-protein] S-malonyltransferase (rxn05465_c), EC 2.3.1.39, 2.3.1.85, 2.3.1.86
   H+ + Malonyl-CoA + ACP <=> CoA + Malonyl-acyl-carrierprotein-  (cytosol)
   Genes: 1203259_._4_._peg_._1641

3. butyryl-[acyl-carrier protein]:malonyl-[acyl-carrier-protein] C-acyltransferase (decarboxylating) (rxn05346_c), EC 2.3.1.179, 2.3.1.180, 2.3.1.41
   Butyryl-ACP + Malonyl-acyl-carrierprotein- => CO2 + 3-Oxohexanoyl-[acp] + ACP  (cytosol)
   Genes: 1203259_._4_._peg_._1638 and 1203259_._4_._peg_._1643

4. acetyl-CoA:[acyl-carrier-protein] S-acetyltransferase (rxn05349_c), EC 2.3.1.179, 2.3.1.180, 2.3.1.38
   Acetyl-CoA + ACP <=> CoA + Acetyl-ACP  (cytosol)
   Genes: 1203259_._4_._peg_._1638 and 1203259_._4_._peg_._1643

5. Acyl-[acyl-carrier-protein]:malonyl-[acyl-carrier-protein] C-acyltransferase (decarboxylating) (rxn05347_c), EC 2.3.1.179, 2.3.1.180, 2.3.1.41
   Malonyl-acyl-carrierprotein- + Acetyl-ACP => CO2 + Acetoacetyl-ACP + ACP  (cytosol)
   Genes: 1203259_._4_._peg_._1638 and 1203259_._4_._peg_._1643

6. hexanoyl-[acyl-carrier protein]:malonyl-[acyl-carrier-protein] C-acyltransferase (decarboxylating) (rxn05350_c), EC 2.3.1.179, 2.3.1.180, 2.3.1.41
   H+ + Hexanoyl-ACP + Malonyl-acyl-carrierprotein- => CO2 + 3-oxooctanoyl-acp + ACP  (cytosol)
   Genes: 1203259_._4_._peg_._1638 and 1203259_._4_._peg_._1643

7. Decanoyl-[acyl-carrier protein]:malonyl-[acyl-carrier-protein] C-acyltransferase (decarboxylating) (rxn05348_c), EC 2.3.1.179, 2.3.1.180, 2.3.1.41
   Decanoyl-ACP + Malonyl-acyl-carrierprotein- => CO2 + 3-oxododecanoyl-acp + ACP  (cytosol)
   Genes: 1203259_._4_._peg_._1638 and 1203259_._4_._peg_._1643

8. dodecanoyl-[acyl-carrier-protein]:malonyl-[acyl-carrier-protein] C-acyltransferase (decarboxylating) (rxn05345_c), EC 2.3.1.179, 2.3.1.180, 2.3.1.41
   Dodecanoyl-ACP + Malonyl-acyl-carrierprotein- => CO2 + 3-oxotetradecanoyl-acp + ACP  (cytosol)
   Genes: 1203259_._4_._peg_._1638 and 1203259_._4_._peg_._1643

9. Tetradecanoyl-[acyl-carrier protein]:malonyl-[acyl-carrier-protein] C-acyltransferase (decarboxylating) (rxn05344_c), EC 2.3.1.179, 2.3.1.180, 2.3.1.41
   Myristoyl-ACP + Malonyl-acyl-carrierprotein- => CO2 + 3-oxohexadecanoyl-acp + ACP  (cytosol)
   Genes: 1203259_._4_._peg_._1638 and 1203259_._4_._peg_._1643

10. Octanoyl-[acyl-carrier protein]:malonyl-[acyl-carrier-protein] C-acyltransferase (decarboxylating) (rxn05343_c), EC 2.3.1.179, 2.3.1.180, 2.3.1.41
   Octanoyl-ACP + Malonyl-acyl-carrierprotein- => CO2 + 3-oxodecanoyl-acp + ACP  (cytosol)
   Genes: 1203259_._4_._peg_._1638 and 1203259_._4_._peg_._1643

11. Palmitate:CoA ligase (AMP-forming) (rxn00947_c), EC 6.2.1.3
   ATP + CoA + Palmitate => PPi + AMP + H+ + Palmitoyl-CoA  (cytosol)
   Genes: 1203259_._4_._peg_._2396

12. Acetyl-CoA:carbon-dioxide ligase (ADP-forming) (rxn00533_c), EC 6.4.1.2
   ATP + Acetyl-CoA + H2CO3 <=> ADP + Phosphate + H+ + Malonyl-CoA  (cytosol)
   Genes: 1203259_._4_._peg_._1987